De Novo Triacylglycerol Biosynthesis TG(20:2(11Z,14Z)/16:0/18:3(9Z,12Z,15Z)) (SMP0034544, PW035446)

Organism: Homo sapiens
Category: Metabolite Pathway / Metabolic

Reactions and transport:
1. NADH + Dihydroxyacetone phosphate + Hydrogen Ion => NAD + Glycerol 3-phosphate; enzyme: Glycerol-3-phosphate dehydrogenase [NAD(+)], cytoplasmic (GPD1)
2. Eicosadienoyl-CoA + Glycerol 3-phosphate => Coenzyme A + LPA(20:2(11Z,14Z)/0:0); enzyme: Glycerol-3-phosphate acyltransferase 1, mitochondrial (GPAM)
3. Palmityl-CoA + LPA(20:2(11Z,14Z)/0:0) => Coenzyme A + PA(20:2(11Z,14Z)/16:0); enzyme: 1-acyl-sn-glycerol-3-phosphate acyltransferase alpha (AGPAT1)
4. Water + PA(20:2(11Z,14Z)/16:0) => DG(20:2(11Z,14Z)/16:0/0:0) + Phosphate; enzyme: Phosphatidate phosphatase LPIN1 (LPIN1)
5. alpha-Linolenoyl-CoA + DG(20:2(11Z,14Z)/16:0/0:0) => Coenzyme A + TG(20:2(11Z,14Z)/16:0/18:3(9Z,12Z,15Z)); enzyme: Diacylglycerol O-acyltransferase 1 (DGAT1)

Linked pathways:
Glycolysis via Dihydroxyacetone phosphate

Proteins:
Glycerol-3-phosphate acyltransferase 1, mitochondrial (GPAM, Q9HCL2); Glycerol-3-phosphate dehydrogenase [NAD(+)], cytoplasmic (GPD1, P21695); 1-acyl-sn-glycerol-3-phosphate acyltransferase alpha (AGPAT1, Q99943); Diacylglycerol O-acyltransferase 1 (DGAT1, O75907); Phosphatidate phosphatase LPIN1 (LPIN1, Q14693)

Metabolites:
Coenzyme A; DG(20:2(11Z,14Z)/16:0/0:0); Dihydroxyacetone phosphate; Eicosadienoyl-CoA; Glycerol 3-phosphate; Hydrogen Ion; LPA(20:2(11Z,14Z)/0:0); NAD; NADH; PA(20:2(11Z,14Z)/16:0); Palmityl-CoA; Phosphate; TG(20:2(11Z,14Z)/16:0/18:3(9Z,12Z,15Z)); Water; alpha-Linolenoyl-CoA

Summary:
A triglyceride (TG, triacylglycerol, TAG, or triacylglyceride) is an ester derived from glycerol and three fatty acids. Triglycerides are the main constituents of body fat in humans and other animals, as well as vegetable fat. They are also present in the blood to enable the bidirectional transference of adipose fat and blood glucose from the liver, and are a major component of human skin oils. (Wikipedia) De novo biosynthesis of triglycerides is also known as the phosphatidic acid pathway, and it is mainly associated with the liver and adipose tissue. All membrane-localized enzymes are coloured dark green in the image. First, dihydroxyacetone phosphate (or glycerone phosphate) from glycolysis is used by the cytosolic enzyme glycerol-3-phosphate dehydrogenase [NAD(+)] to synthesize sn-glycerol 3-phosphate. Second, the mitochondrial outer membrane enzyme glycerol-3-phosphate acyltransferase esterifies an acyl-group to the sn-1 position of sn-glycerol 3-phosphate to form 1-acyl-sn-glycerol 3-phosphate (lysophosphatidic acid or LPA). The next three steps are localized to the endoplasmic reticulum membrane. The enzyme 1-acyl-sn-glycerol-3-phosphate acyltransferase converts LPA into phosphatidic acid (1,2-diacyl-sn-glycerol 3-phosphate) by esterifying an acyl-group to the sn-2 position of the glycerol backbone. Next, magnesium-dependent phosphatidate phosphatase catalyzes the conversion of phosphatidic acid into diacylglycerol. Last, the enzyme diacylglycerol O-acyltransferase synthesizes triacylglycerol from diacylglycerol and a fatty acyl-CoA.

References:
PMID 18238778, PMID 21873652, PMID 16214399, PMID 8944226, PMID 24549054, PMID 7772607, PMID 14702039, PMID 17974005